TRANSPORT, EXTRACELLULAR in an organism or community that the file does not name (part 1 of 6)
Subsystem of reduced_model_S27 (LewisLabUCSD/iCHO3K), a genome-scale metabolic model of an organism or community that the file does not name. It holds 897 reactions and 184 genes.

1. Transport of 11-Deoxycortisol, Extracellular
   atp c10h12n5o13p3 [cytosol] + h2o [cytosol] + 11-deoxycortisol [cytosol] => H+ [cytosol] + phosphate [cytosol] + adp c10h12n5o10p2 [cytosol] + 11-deoxycortisol [extracellular space]
   Genes: Abcb1

2. Transport of 11-Deoxycorticosterone, Extracellular
   atp c10h12n5o13p3 [cytosol] + h2o [cytosol] + 11-deoxycorticosterone [cytosol] => H+ [cytosol] + phosphate [cytosol] + adp c10h12n5o10p2 [cytosol] + 11-deoxycorticosterone [extracellular space]
   Genes: Abcb1

3. Transport of 17Alpha-Hydroxypregnenolone, Extracellular
   atp c10h12n5o13p3 [cytosol] + h2o [cytosol] + 17alpha-hydroxypregnenolone [cytosol] => H+ [cytosol] + phosphate [cytosol] + adp c10h12n5o10p2 [cytosol] + 17alpha-hydroxypregnenolone [extracellular space]
   Genes: Abcb1

4. Transport of 17Alpha-Hydroxyprogesterone, Extracellular
   atp c10h12n5o13p3 [cytosol] + h2o [cytosol] + 17alpha-hydroxyprogesterone [cytosol] => H+ [cytosol] + phosphate [cytosol] + adp c10h12n5o10p2 [cytosol] + 17alpha-hydroxyprogesterone [extracellular space]
   Genes: Abcb1

5. Transport As Vitamin D
   1-alpha,25-dihydroxyvitamin d3 [extracellular space] => 1-alpha,25-dihydroxyvitamin d3 [cytosol]
   Genes: Scarb1 or Cd36 or Npc1l1

6. N1-Methylnicotinamide transport
   atp c10h12n5o13p3 [cytosol] + h2o [cytosol] + 1 methylnicotinamide c7h9n2o [cytosol] => H+ [cytosol] + phosphate [cytosol] + adp c10h12n5o10p2 [cytosol] + 1 methylnicotinamide c7h9n2o [extracellular space]
   Genes: Abcb1

7. 2-Hydroxyphenylacetate Proton Symport, Cytosol
   H+ [cytosol] + 2-hydroxyphenylacetate [cytosol] <=> H+ [extracellular space] + 2-hydroxyphenylacetate [extracellular space]
   Genes: Slc16a7 or Slc16a1 or Slc16a3 or Slc16a8 or Slc16a14

8. 3,4-Dihydroxyphenylethyleneglycol transport (diffusion)
   3,4-dihydroxyphenylethyleneglycol [cytosol] <=> 3,4-dihydroxyphenylethyleneglycol [extracellular space]

9. 3MLDA extracellular transport via diffusion
   3-methylimidazoleacetic acid [cytosol] <=> 3-methylimidazoleacetic acid [extracellular space]

10. xenobiotic transport
   4hdebrisoquine c [extracellular space] <=> 4hdebrisoquine c [cytosol]

11. exit of hydroxy-proline across the basolateral surface of enterocytes
   trans 4 hydroxy l proline c5h9no3 [cytosol] + sodium [extracellular space] <=> sodium [cytosol] + trans 4 hydroxy l proline c5h9no3 [extracellular space]
   Genes: Slc1a4

12. 4-methylpentanal transport
   4-methylpentanal [cytosol] <=> 4-methylpentanal [extracellular space]

13. xenobiotic transport
   4mtolbutamide c [extracellular space] <=> 4mtolbutamide c [cytosol]

14. Transport of 7-Ketolithocholate, Active Transport
   atp c10h12n5o13p3 [cytosol] + h2o [cytosol] + 7-ketolithocholate [cytosol] => H+ [cytosol] + phosphate [cytosol] + adp c10h12n5o10p2 [cytosol] + 7-ketolithocholate [extracellular space]
   Genes: Abcb11 or Abcc3 or Abcc2

15. 4-aminobutyrate reversible transport in via proton symport
   H+ [extracellular space] + 4-aminobutanoate [extracellular space] <=> H+ [cytosol] + 4-aminobutanoate [cytosol]
   Genes: LOC100765800 or LOC100766093

16. acetyl-coa transport
   acetyl-coa [cytosol] <=> acetyl-coa [Golgi apparatus]
   Genes: Slc33a1

17. acetone transport via proton symport
   H+ [extracellular space] + Acetone [extracellular space] <=> H+ [cytosol] + Acetone [cytosol]
   Genes: Slc16a1 or Slc16a3 or Slc16a7

18. adenine reversible transport, cytosol
   adenine [extracellular space] <=> adenine [cytosol]
   Genes: Slc29a2 or LOC100754792

19. adenosine facilated transport in cytosol
   adenosine [extracellular space] <=> adenosine [cytosol]
   Genes: Slc29a2 or LOC100754792

20. 1-Alkyl 2-Acylglycerol 3-Phosphocholine Transport
   atp c10h12n5o13p3 [cytosol] + h2o [cytosol] + 1-alkyl 2-lysoglycerol 3-phosphocholine [cytosol] => H+ [cytosol] + phosphate [cytosol] + adp c10h12n5o10p2 [cytosol] + 1-alkyl 2-lysoglycerol 3-phosphocholine [extracellular space]
   Genes: Abcb4 or Abca1 or Atp8b1 or Atp8b2 or Atp10a

21. aldosterone transport
   aldstrn c [cytosol] <=> aldstrn c [extracellular space]
   Genes: Abcb1

22. Transport of 5Alpha-Androstane-3, 17-Dione, Extracellular
   atp c10h12n5o13p3 [cytosol] + h2o [cytosol] + 5alpha-androstane-3,17-dione [cytosol] => H+ [cytosol] + phosphate [cytosol] + adp c10h12n5o10p2 [cytosol] + 5alpha-androstane-3,17-dione [extracellular space]
   Genes: Abcb1

23. Transport of Androst-4-Ene-3, 17-Dione, Extracellular
   atp c10h12n5o13p3 [cytosol] + h2o [cytosol] + androst-4-ene-3,17-dione [cytosol] => H+ [cytosol] + phosphate [cytosol] + adp c10h12n5o10p2 [cytosol] + androst-4-ene-3,17-dione [extracellular space]
   Genes: Abcb1

24. Transport of anthranilate
   anthranilate [extracellular space] <=> anthranilate [cytosol]

25. xenobiotic transport
   antipyrene c [extracellular space] <=> antipyrene c [cytosol]

26. Aquacob(III)alamin uptake
   aquacob(iii)alamin [extracellular space] => aquacob(iii)alamin [cytosol]
   Genes: Mtrr

27. L-arabinoase extracellular transport
   l-arabinose [extracellular space] <=> l-arabinose [cytosol]
   Genes: Slc2a1

28. B-alanine secretion via secretory vesicle (ATP driven)
   atp c10h12n5o13p3 [cytosol] + h2o [cytosol] + 3 beta-alanine [cytosol] => H+ [cytosol] + phosphate [cytosol] + adp c10h12n5o10p2 [cytosol] + 3 beta-alanine [extracellular space]
   Genes: Slc32a1

29. BiGGEx09
   hyaluronan [extracellular space] => hyaluronan [cytosol]

30. Biotin reversible transport via proton symport
   H+ [extracellular space] + biotin [extracellular space] <=> H+ [cytosol] + biotin [cytosol]
   Genes: Slc16a1

31. Biotin transport via sodium symport
   atp c10h12n5o13p3 [cytosol] + h2o [cytosol] + 2 sodium [extracellular space] + biotin [extracellular space] => H+ [cytosol] + phosphate [cytosol] + adp c10h12n5o10p2 [cytosol] + 2 sodium [cytosol] + biotin [cytosol]
   Genes: Slc5a6

32. beta-Tocopherol (Vit. E) transport
   beta-tocopherol [extracellular space] => beta-tocopherol [cytosol]
   Genes: Abca1 or Scarb1 or Ldlr

33. Transport of 5Alpha-Pregnane-3, 20-Dione, Extracellular
   atp c10h12n5o13p3 [cytosol] + h2o [cytosol] + 5alpha-pregnane-3,20-dione [cytosol] => H+ [cytosol] + phosphate [cytosol] + adp c10h12n5o10p2 [cytosol] + 5alpha-pregnane-3,20-dione [extracellular space]
   Genes: Abcb1

34. Transport of 2-Methoxyestrone, Extracellular
   atp c10h12n5o13p3 [cytosol] + h2o [cytosol] + 2-methoxyestrone [cytosol] => H+ [cytosol] + phosphate [cytosol] + adp c10h12n5o10p2 [cytosol] + 2-methoxyestrone [extracellular space]
   Genes: Abcb1

35. Transport of 2-Hydroxyestradiol-17Beta, Extracellular
   atp c10h12n5o13p3 [cytosol] + h2o [cytosol] + 2-hydroxyestradiol-17beta [cytosol] => H+ [cytosol] + phosphate [cytosol] + adp c10h12n5o10p2 [cytosol] + 2-hydroxyestradiol-17beta [extracellular space]
   Genes: Abcb1

36. Transport of 2-Methoxyestradiol-17Beta, Extracellular
   atp c10h12n5o13p3 [cytosol] + h2o [cytosol] + 2-methoxyestradiol-17beta [cytosol] => H+ [cytosol] + phosphate [cytosol] + adp c10h12n5o10p2 [cytosol] + 2-methoxyestradiol-17beta [extracellular space]
   Genes: Abcb1

37. cAMP transport (ATP-dependent)
   atp c10h12n5o13p3 [cytosol] + h2o [cytosol] + camp c10h11n5o6p [cytosol] => H+ [cytosol] + phosphate [cytosol] + adp c10h12n5o10p2 [cytosol] + camp c10h11n5o6p [extracellular space]
   Genes: Abcc4 or Abcc5

38. Transport of 17Alpha-Hydroxypregnenolone Sulfate, Extracellular
   atp c10h12n5o13p3 [cytosol] + h2o [cytosol] + 17alpha-hydroxypregnenolone sulfate [cytosol] => H+ [cytosol] + phosphate [cytosol] + adp c10h12n5o10p2 [cytosol] + 17alpha-hydroxypregnenolone sulfate [extracellular space]
   Genes: Abcb1

39. Transport (ATP-Dependent) into Extracellular Space
   atp c10h12n5o13p3 [cytosol] + h2o [cytosol] + 11-Dehydro-thromboxane B2 [cytosol] => H+ [cytosol] + phosphate [cytosol] + adp c10h12n5o10p2 [cytosol] + 11-Dehydro-thromboxane B2 [extracellular space]
   Genes: Abcc4 or Abcc1

40. Transport of 5Alpha-Androstane-3Alpha, 17Beta-Diol, Extracellular
   atp c10h12n5o13p3 [cytosol] + h2o [cytosol] + 5alpha-androstane-3alpha,17beta-diol [cytosol] => H+ [cytosol] + phosphate [cytosol] + adp c10h12n5o10p2 [cytosol] + 5alpha-androstane-3alpha,17beta-diol [extracellular space]
   Genes: Abcb1

41. Transport of Allopregnanolone, Extracellular
   atp c10h12n5o13p3 [cytosol] + h2o [cytosol] + allopregnanolone [cytosol] => H+ [cytosol] + phosphate [cytosol] + adp c10h12n5o10p2 [cytosol] + allopregnanolone [extracellular space]
   Genes: Abcb1

42. Transport of 11-Cis-Eicosenoate, Active
   atp c10h12n5o13p3 [cytosol] + h2o [cytosol] + 11-cis-eicosenoate [extracellular space] => H+ [cytosol] + phosphate [cytosol] + adp c10h12n5o10p2 [cytosol] + 11-cis-eicosenoate [cytosol]
   Genes: Slc27a1 or Slc27a2 or Slc27a3 or Slc27a4 or Slc27a5 or Slc27a6

43. HMR 0292
   11-cis-eicosenoate [extracellular space] <=> 11-cis-eicosenoate [cytosol]
   Genes: Slc27a6 or Fabp3 or Slc27a1 or Cd36 or Slc27a3 or LOC100754451 or Fabp1 or Fabp7 or Fabp5 or Slc27a4 or Fabp6 or Fabp4 or Fabp12 or Fabp9

44. Transport by Ent1/Ent2 into Extracellular Space
   7,8-dihydrobiopterin [extracellular space] <=> 7,8-dihydrobiopterin [cytosol]
   Genes: Slc29a2 or LOC100754792

45. Transport of 5-S-Glutathionyl-Dopamine
   atp c10h12n5o13p3 [cytosol] + h2o [cytosol] + 5-s-glutathionyl-dopamine [cytosol] => H+ [cytosol] + phosphate [cytosol] + adp c10h12n5o10p2 [cytosol] + 5-s-glutathionyl-dopamine [extracellular space]
   Genes: Ralbp1 or Abcc1

46. Transport of 5-S-Glutathionyl-L-Dopa
   atp c10h12n5o13p3 [cytosol] + h2o [cytosol] + 5-s-glutathionyl-l-dopa [cytosol] => H+ [cytosol] + phosphate [cytosol] + adp c10h12n5o10p2 [cytosol] + 5-s-glutathionyl-l-dopa [extracellular space]
   Genes: Ralbp1 or Abcc1

47. Transport of 21-Hydroxyallopregnanolone, Extracellular
   atp c10h12n5o13p3 [cytosol] + h2o [cytosol] + 21-hydroxyallopregnanolone [cytosol] => H+ [cytosol] + phosphate [cytosol] + adp c10h12n5o10p2 [cytosol] + 21-hydroxyallopregnanolone [extracellular space]
   Genes: Abcb1

48. Transport (ATP-Dependent) into Extracellular Space
   atp c10h12n5o13p3 [cytosol] + h2o [cytosol] + 5-hepe; 5-hydroxyeicosapentaenoate [cytosol] => H+ [cytosol] + phosphate [cytosol] + adp c10h12n5o10p2 [cytosol] + (+-)-5-hydroxy-6e,8z,11z,14z,17z-eicosapentaenoic acid [extracellular space]
   Genes: Abcc4 or Abcc1

49. Transport (ATP-Dependent) into Extracellular Space
   atp c10h12n5o13p3 [cytosol] + h2o [cytosol] + 18r-hepe [cytosol] => H+ [cytosol] + phosphate [cytosol] + adp c10h12n5o10p2 [cytosol] + 18r-hydroxy-5z,8z,11z,14z,16e-eicosapentaenoic acid [extracellular space]
   Genes: Abcc4 or Abcc1

50. Transport (ATP-Dependent) into Extracellular Space
   atp c10h12n5o13p3 [cytosol] + h2o [cytosol] + 5,15-dihete [cytosol] => H+ [cytosol] + phosphate [cytosol] + adp c10h12n5o10p2 [cytosol] + 5,15-dihete [extracellular space]
   Genes: Abcc4 or Abcc1

51. cGMP transport (ATP-dependent)
   atp c10h12n5o13p3 [cytosol] + h2o [cytosol] + 3',5'-cyclic gmp [cytosol] => H+ [cytosol] + phosphate [cytosol] + adp c10h12n5o10p2 [cytosol] + 3',5'-cyclic gmp [extracellular space]
   Genes: Abcc4 or Abcc5

52. ABC bile acid transporter
   atp c10h12n5o13p3 [cytosol] + h2o [cytosol] + cholate c [cytosol] => H+ [cytosol] + phosphate [cytosol] + adp c10h12n5o10p2 [cytosol] + cholate c [extracellular space]
   Genes: Abcc3 or Abcb11

53. hydrolysis of cholesterol ester by cholesterol esterase, EC 3.1.1.13
   h2o + cholesterol ester => H+ + chsterol c + rtotal c  (extracellular space)
   Genes: Lipa

54. Choline uniport
   H+ [cytosol] + choline c5h14no [extracellular space] <=> H+ [extracellular space] + choline c5h14no [cytosol]
   Genes: Slc22a2 or Slc44a2

55. citrate transport via sodium symport
   2 sodium [extracellular space] + citrate [extracellular space] <=> citrate [cytosol] + 2 sodium [cytosol]
   Genes: Slc13a2

56. CO2 transporter via diffusion
   co2 [extracellular space] <=> co2 [cytosol]
   Genes: Aqp1

57. Transport of q10
   ubiquinone-10 [extracellular space] <=> ubiquinone-10 [cytosol]

58. CO transporter via diffusion
   carbon monoxide [cytosol] <=> carbon monoxide [extracellular space]

59. xenobiotic transport
   coumarin; 2h-1-benzopyran-2-one [extracellular space] <=> coumarin; 2h-1-benzopyran-2-one [cytosol]
   Genes: Slco3a1

60. cytosine transport via facilated diffusion
   cytosine [extracellular space] <=> cytosine [cytosol]
   Genes: Slc29a2

61. chondroitin sulfate C transport, golgi to extracellular
   chondroitin sulfate c (galnac6s-glca) proteoglycan [Golgi apparatus] => chondroitin sulfate c (galnac6s-glca) proteoglycan [extracellular space]

62. chondroitin sulfate D transport, golgi to extracellular
   chondroitin sulfate d (glcnac6s-glca2s) proteoglycan [Golgi apparatus] => chondroitin sulfate d (glcnac6s-glca2s) proteoglycan [extracellular space]

63. chondroitin sulfate E transport, golgi to extracellular
   chondroitin sulfate e (galnac4,6dis-glca) proteoglycan [Golgi apparatus] => chondroitin sulfate e (galnac4,6dis-glca) proteoglycan [extracellular space]

64. Cyanide transport via diffusion (extracellular to cytosol)
   hydrogen cyanide [extracellular space] <=> hydrogen cyanide [cytosol]

65. cytidine facilated transport in cytosol
   cytidine [extracellular space] <=> cytidine [cytosol]
   Genes: Slc29a2 or LOC100754792

66. deoxyadenosine transport via diffusion
   deoxyadenosine [extracellular space] <=> deoxyadenosine [cytosol]
   Genes: Slc29a2

67. deoxycytidine transport via diffusion
   deoxycytidine [extracellular space] <=> deoxycytidine [cytosol]
   Genes: Slc29a2

68. debrisoquine uniport
   debrisoquine c [extracellular space] <=> debrisoquine c [cytosol]
   Genes: Slc22a2

69. deoyguanosine transport via diffusion
   deoxyguanosine [extracellular space] <=> deoxyguanosine [cytosol]
   Genes: Slc29a2

70. Extracellular Transport of Digalactosylceramidesulfate, Active Transport
   atp c10h12n5o13p3 [cytosol] + h2o [cytosol] + digalactosylceramidesulfate [cytosol] => H+ [cytosol] + phosphate [cytosol] + adp c10h12n5o10p2 [cytosol] + digalactosylceramidesulfate [extracellular space]
   Genes: Abcb1 or Abcc1

71. deoxyinosine transport via diffusion
   deoxyinosine [extracellular space] <=> deoxyinosine [cytosol]
   Genes: Slc29a2

72. xenobiotic transport
   dmantipyrine c [extracellular space] <=> dmantipyrine c [cytosol]

73. D-lactate transport via proton symport
   H+ [extracellular space] + (r)-lactate [extracellular space] <=> H+ [cytosol] + (r)-lactate [cytosol]
   Genes: Slc16a7 or Slc16a8 or Slc16a1 or Slc16a3

74. 2,6 dimethylheptanoyl carnitine transport
   2,6 dimethylheptanoyl carnitine [cytosol] <=> 2,6 dimethylheptanoyl carnitine [extracellular space]

75. deoxyuridine transport via diffusion
   deoxyuridine [extracellular space] <=> deoxyuridine [cytosol]
   Genes: Slc29a2

76. Transport of 16Alpha-Hydroxydehydroepiandrosterone, Extracellular
   atp c10h12n5o13p3 [cytosol] + h2o [cytosol] + 16alpha-hydroxydehydroepiandrosterone [cytosol] => H+ [cytosol] + phosphate [cytosol] + adp c10h12n5o10p2 [cytosol] + 16alpha-hydroxydehydroepiandrosterone [extracellular space]
   Genes: Abcb1

77. xenobiotic transport
   hydroxylated ebastine [extracellular space] <=> hydroxylated ebastine [cytosol]
   Genes: Abcb1

78. xenobiotic transport
   ebastine c [extracellular space] <=> ebastine c [cytosol]
   Genes: Abcb1

79. EDRxns036
   (5z,9e,14z)-(8xi,11r,12s)-11,12-epoxy-8-hydroxyicosa-5,9,14-trienoate [cytosol] <=> (5z,9e,14z)-(8xi,11r,12s)-11,12-epoxy-8-hydroxyicosa-5,9,14-trienoate [extracellular space]
   Genes: Slc27a1

80. estrone 3-sulfate transport via bicarbonate countertransport
   bicarbonate [cytosol] + estrone 3-sulfate [extracellular space] <=> bicarbonate [extracellular space] + estrone 3-sulfate [cytosol]
   Genes: LOC100771487 or Slco1b3 or LOC100771780 or Slco4c1 or Slco2b1 or Slco1c1 or Slco3a1 or Slco4a1

81. Cholic acid 3-sulfate transport via bicarbonate countertransport
   bicarbonate [cytosol] + cholic acid 3-sulfate [extracellular space] <=> bicarbonate [extracellular space] + cholic acid 3-sulfate [cytosol]
   Genes: Slco1b3

82. Cholic acid 3-sulfate ABC bile acid transporter
   atp c10h12n5o13p3 [cytosol] + h2o [cytosol] + cholic acid 3-sulfate [cytosol] => H+ [cytosol] + phosphate [cytosol] + adp c10h12n5o10p2 [cytosol] + cholic acid 3-sulfate [extracellular space]
   Genes: Abcc3 or Abcc4 or Abcc2 or Abcg2

83. Deoxycholic acid 3-sulfate transport via bicarbonate countertransport
   bicarbonate [cytosol] + deoxycholic acid 3-sulfate [extracellular space] <=> bicarbonate [extracellular space] + deoxycholic acid 3-sulfate [cytosol]
   Genes: Slco1b3

84. Deoxycholic acid 3-sulfate ABC bile acid transporter
   atp c10h12n5o13p3 [cytosol] + h2o [cytosol] + deoxycholic acid 3-sulfate [cytosol] => H+ [cytosol] + phosphate [cytosol] + adp c10h12n5o10p2 [cytosol] + deoxycholic acid 3-sulfate [extracellular space]
   Genes: Abcc3 or Abcc4 or Abcc2 or Abcg2

85. estradiol glucuronide transport via bicarbonate countertransport
   bicarbonate [cytosol] + 17beta-estradiol 3-glucosiduronic acid [extracellular space] <=> bicarbonate [extracellular space] + 17beta-estradiol 3-glucosiduronic acid [cytosol]
   Genes: Slco1b3 or Slco4a1 or Slco1c1

86. 17-beta-D-glucuronide transport (ATP-dependent)
   atp c10h12n5o13p3 [cytosol] + h2o [cytosol] + 17beta-estradiol 3-glucosiduronic acid [cytosol] => H+ [cytosol] + phosphate [cytosol] + adp c10h12n5o10p2 [cytosol] + 17beta-estradiol 3-glucosiduronic acid [extracellular space]
   Genes: Abcc4 or Abcc1 or Abcc2 or Abcc3

87. Glycocholic acid 3-sulfate transport via bicarbonate countertransport
   bicarbonate [cytosol] + glycocholic acid 3-sulfate [extracellular space] <=> bicarbonate [extracellular space] + glycocholic acid 3-sulfate [cytosol]
   Genes: Slco1b3

88. Glycocholic acid 3-sulfate ABC bile acid transporter
   atp c10h12n5o13p3 [cytosol] + h2o [cytosol] + glycocholic acid 3-sulfate [cytosol] => H+ [cytosol] + phosphate [cytosol] + adp c10h12n5o10p2 [cytosol] + glycocholic acid 3-sulfate [extracellular space]
   Genes: Abcc3 or Abcc4 or Abcc2 or Abcg2

89. Glycochenodeoxycholic acid 3-sulfate via bicarbonate countertransport
   bicarbonate [cytosol] + glycochenodeoxycholic acid 3-sulfate [extracellular space] <=> bicarbonate [extracellular space] + glycochenodeoxycholic acid 3-sulfate [cytosol]
   Genes: Slco1b3

90. Glycochenodeoxycholic acid 3-sulfate ABC bile acid transporter
   atp c10h12n5o13p3 [cytosol] + h2o [cytosol] + glycochenodeoxycholic acid 3-sulfate [cytosol] => H+ [cytosol] + phosphate [cytosol] + adp c10h12n5o10p2 [cytosol] + glycochenodeoxycholic acid 3-sulfate [extracellular space]
   Genes: Abcc3 or Abcc4 or Abcc2 or Abcg2

91. Glycodeoxycholic acid 3-sulfate via bicarbonate countertransport
   bicarbonate [cytosol] + glycodeoxycholic acid 3-sulfate [extracellular space] <=> bicarbonate [extracellular space] + glycodeoxycholic acid 3-sulfate [cytosol]
   Genes: Slco1b3

92. Glycodeoxycholic acid 3-sulfate ABC bile acid transporter
   atp c10h12n5o13p3 [cytosol] + h2o [cytosol] + glycodeoxycholic acid 3-sulfate [cytosol] => H+ [cytosol] + phosphate [cytosol] + adp c10h12n5o10p2 [cytosol] + glycodeoxycholic acid 3-sulfate [extracellular space]
   Genes: Abcc3 or Abcc4 or Abcc2 or Abcg2

93. Glycoursodeoxycholic acid 3-sulfate via bicarbonate countertransport
   bicarbonate [cytosol] + glycoursodeoxycholic acid 3-sulfate [extracellular space] <=> bicarbonate [extracellular space] + glycoursodeoxycholic acid 3-sulfate [cytosol]
   Genes: Slco1b3

94. Glycoursodeoxycholic acid 3-sulfate ABC bile acid transporter
   atp c10h12n5o13p3 [cytosol] + h2o [cytosol] + glycoursodeoxycholic acid 3-sulfate [cytosol] => H+ [cytosol] + phosphate [cytosol] + adp c10h12n5o10p2 [cytosol] + glycoursodeoxycholic acid 3-sulfate [extracellular space]
   Genes: Abcc3 or Abcc4 or Abcc2 or Abcg2

95. Lithocholic acid 3-sulfate transport via bicarbonate countertransport
   bicarbonate [cytosol] + lithocholic acid 3-sulfate [extracellular space] <=> bicarbonate [extracellular space] + lithocholic acid 3-sulfate [cytosol]
   Genes: Slco1b3

96. prostaglandin transport via bicarbonate countertransport
   bicarbonate [cytosol] + prostaglandin e1 [extracellular space] <=> bicarbonate [extracellular space] + prostaglandin e1 [cytosol]
   Genes: Slco3a1 or Slco2a1

97. prostaglandin transport via bicarbonate countertransport
   bicarbonate [cytosol] + prostaglandin e2 [extracellular space] <=> bicarbonate [extracellular space] + prostaglandin e2 [cytosol]
   Genes: LOC100771487 or LOC100771780 or Slco1b3 or Slco4a1 or Slco2b1 or Slco3a1 or Slco2a1

98. Taurocholic acid 3-sulfate transport via bicarbonate countertransport
   bicarbonate [cytosol] + taurocholic acid 3-sulfate [extracellular space] <=> bicarbonate [extracellular space] + taurocholic acid 3-sulfate [cytosol]
   Genes: Slco1b3

99. Taurochenodeoxycholic acid 3-sulfate transport via bicarbonate countertransport
   bicarbonate [cytosol] + taurochenodeoxycholic acid 3-sulfate [extracellular space] <=> bicarbonate [extracellular space] + taurochenodeoxycholic acid 3-sulfate [cytosol]
   Genes: Slco1b3

100. taurocholate transport via bicarbonate countertransport
   bicarbonate [cytosol] + taurocholic acid c26h45no7s [extracellular space] <=> bicarbonate [extracellular space] + taurocholic acid c26h45no7s [cytosol]
   Genes: LOC100771487 or LOC100771780 or Slco1b3 or Slco2b1 or Slco4a1

101. Taurodeoxycholic acid 3-sulfate transport via bicarbonate countertransport
   bicarbonate [cytosol] + taurodeoxycholic acid 3-sulfate [extracellular space] <=> bicarbonate [extracellular space] + taurodeoxycholic acid 3-sulfate [cytosol]
   Genes: Slco1b3

102. T4 transport via bicarbonate countertransport
   bicarbonate [cytosol] + l-thyroxine [extracellular space] <=> bicarbonate [extracellular space] + l-thyroxine [cytosol]
   Genes: LOC100771487 or LOC100771780 or Slco1b3 or Slco1c1 or Slco2b1 or Slco4a1

103. T3 transport via bicarbonate countertransport
   bicarbonate [cytosol] + triiodothyronine [extracellular space] <=> bicarbonate [extracellular space] + triiodothyronine [cytosol]
   Genes: LOC100771487 or LOC100771780 or Slco1b3 or Slco4a1 or Slco4c1 or Slco1c1

104. Tauroursodeoxycholic acid 3-sulfate transport via bicarbonate countertransport
   bicarbonate [cytosol] + tauroursodeoxycholic acid 3-sulfate [extracellular space] <=> bicarbonate [extracellular space] + tauroursodeoxycholic acid 3-sulfate [cytosol]
   Genes: Slco1b3

105. Ursodeoxycholic acid 3-sulfate transport via bicarbonate countertransport
   bicarbonate [cytosol] + ursodeoxycholic acid 3-sulfate [extracellular space] <=> bicarbonate [extracellular space] + ursodeoxycholic acid 3-sulfate [cytosol]
   Genes: Slco1b3

106. Resistance-Nodulation-Cell Division (RND) TCDB:2.A.60.1.14
   bicarbonate [cytosol] + glutathionyl-leuc4 [cytosol] + ursodeoxycholate [extracellular space] <=> bicarbonate [extracellular space] + glutathionyl-leuc4 [extracellular space] + ursodeoxycholate [cytosol]
   Genes: LOC100771780

107. Transport of Bile Acid, Ursodeoxycholate, Active Transport
   atp c10h12n5o13p3 [cytosol] + h2o [cytosol] + ursodeoxycholate [cytosol] => H+ [cytosol] + phosphate [cytosol] + adp c10h12n5o10p2 [cytosol] + ursodeoxycholate [extracellular space]
   Genes: Abcc3 or Abcb11 or Abcc2 or Abcc4

108. Ursodeoxycholic acid transport via sodium cotransport
   2 sodium [extracellular space] + ursodeoxycholate [extracellular space] => 2 sodium [cytosol] + ursodeoxycholate [cytosol]
   Genes: Slc10a1 or Slc10a2

109. Resistance-Nodulation-Cell Division (RND) TCDB:2.A.60.1.14
   bicarbonate [cytosol] + ursodeoxycholate [extracellular space] + s-glutathionyl-2-4-dinitrobenzene [cytosol] <=> bicarbonate [extracellular space] + ursodeoxycholate [cytosol] + s-glutathionyl-2-4-dinitrobenzene [extracellular space]
   Genes: LOC100771780

110. Resistance-Nodulation-Cell Division (RND) TCDB:2.A.60.1.14
   bicarbonate [cytosol] + s-glutathionyl-ethacrynic-acid [cytosol] + ursodeoxycholate [extracellular space] <=> bicarbonate [extracellular space] + s-glutathionyl-ethacrynic-acid [extracellular space] + ursodeoxycholate [cytosol]
   Genes: LOC100771780

111. Ursodeoxycholic acid 3-sulfate ABC bile acid transporter
   atp c10h12n5o13p3 [cytosol] + h2o [cytosol] + ursodeoxycholic acid 3-sulfate [cytosol] => H+ [cytosol] + phosphate [cytosol] + adp c10h12n5o10p2 [cytosol] + ursodeoxycholic acid 3-sulfate [extracellular space]
   Genes: Abcc3 or Abcc4 or Abcc2 or Abcg2

112. Tauroursodeoxycholic acid 3-sulfate ABC bile acid transporter
   atp c10h12n5o13p3 [cytosol] + h2o [cytosol] + tauroursodeoxycholic acid 3-sulfate [cytosol] => H+ [cytosol] + phosphate [cytosol] + adp c10h12n5o10p2 [cytosol] + tauroursodeoxycholic acid 3-sulfate [extracellular space]
   Genes: Abcc3 or Abcc4 or Abcc2 or Abcg2

113. Taurodeoxycholic acid 3-sulfate ABC bile acid transporter
   atp c10h12n5o13p3 [cytosol] + h2o [cytosol] + taurodeoxycholic acid 3-sulfate [cytosol] => H+ [cytosol] + phosphate [cytosol] + adp c10h12n5o10p2 [cytosol] + taurodeoxycholic acid 3-sulfate [extracellular space]
   Genes: Abcc3 or Abcc4 or Abcc2 or Abcg2

114. Taurochenodeoxycholic acid 3-sulfate ABC bile acid transporter
   atp c10h12n5o13p3 [cytosol] + h2o [cytosol] + taurochenodeoxycholic acid 3-sulfate [cytosol] => H+ [cytosol] + phosphate [cytosol] + adp c10h12n5o10p2 [cytosol] + taurochenodeoxycholic acid 3-sulfate [extracellular space]
   Genes: Abcc3 or Abcc4 or Abcc2 or Abcg2

115. Taurocholic acid 3-sulfate ABC bile acid transporter
   atp c10h12n5o13p3 [cytosol] + h2o [cytosol] + taurocholic acid 3-sulfate [cytosol] => H+ [cytosol] + phosphate [cytosol] + adp c10h12n5o10p2 [cytosol] + taurocholic acid 3-sulfate [extracellular space]
   Genes: Abcc3 or Abcc4 or Abcc2 or Abcg2

116. prostaglandine E2 transport (ATP-dependent)
   atp c10h12n5o13p3 [cytosol] + h2o [cytosol] + prostaglandin e2 [cytosol] => H+ [cytosol] + phosphate [cytosol] + adp c10h12n5o10p2 [cytosol] + prostaglandin e2 [extracellular space]
   Genes: Abcc4

117. prostaglandine E1 transport (ATP-dependent)
   atp c10h12n5o13p3 [cytosol] + h2o [cytosol] + prostaglandin e1 [cytosol] => H+ [cytosol] + phosphate [cytosol] + adp c10h12n5o10p2 [cytosol] + prostaglandin e1 [extracellular space]
   Genes: Abcc4

118. Lithocholic acid 3-sulfate ABC bile acid transporter
   atp c10h12n5o13p3 [cytosol] + h2o [cytosol] + lithocholic acid 3-sulfate [cytosol] => H+ [cytosol] + phosphate [cytosol] + adp c10h12n5o10p2 [cytosol] + lithocholic acid 3-sulfate [extracellular space]
   Genes: Abcc3 or Abcc4 or Abcc2 or Abcg2

119. Estrone-Sulphate Transport by ABCa8
   atp c10h12n5o13p3 [cytosol] + h2o [cytosol] + estrone 3-sulfate [extracellular space] => H+ [cytosol] + phosphate [cytosol] + adp c10h12n5o10p2 [cytosol] + estrone 3-sulfate [cytosol]
   Genes: LOC100773221

120. ethanol reversible transport
   ethanol [extracellular space] <=> ethanol [cytosol]

121. fatty acid electroneutral transport
   sodium [cytosol] + octadecanoate (n-c18:0) [cytosol] <=> sodium [extracellular space] + octadecanoate (n-c18:0) [extracellular space]
   Genes: Slc27a3 or Slc27a4 or Slc27a1 or Slc27a2 or Slc27a5 or Slc27a6

122. FMNALKPle
   h2o + fmn c17h19n4o9p => phosphate + riboflavin c17h20n4o6  (extracellular space)
   Genes: Acp1 or LOC100751774

123. riboflavin transport (ATP dependent)
   atp c10h12n5o13p3 [cytosol] + h2o [cytosol] + riboflavin c17h20n4o6 [extracellular space] => H+ [cytosol] + phosphate [cytosol] + adp c10h12n5o10p2 [cytosol] + riboflavin c17h20n4o6 [cytosol]
   Genes: Slc52a3

124. riboflavin transport inout via proton symport
   H+ [extracellular space] + riboflavin c17h20n4o6 [extracellular space] => H+ [cytosol] + riboflavin c17h20n4o6 [cytosol]
   Genes: Slc52a2 or Slc52a3

125. blood group intracellular transport
   (gal)4 (glc)1 (glcnac)3 (lfuc)3 (cer)1 (13 - 14) [extracellular space] <=> (gal)4 (glc)1 (glcnac)3 (lfuc)3 (cer)1 (13 - 14) [cytosol]

126. galacglcgalgbside hs transport
   gal-glcnac-gal globoside [cytosol] <=> gal-glcnac-gal globoside [extracellular space]

127. blood group intracellular transport
   (gal)4 (glc)1 (glcnac)2 (lfuc)1 (cer)1 (14) [extracellular space] <=> (gal)4 (glc)1 (glcnac)2 (lfuc)1 (cer)1 (14) [cytosol]

128. Transport of Galactitol
   galactitol [cytosol] <=> galactitol [extracellular space]

129. glucosamine transport (uniport)
   d-glucosamine [extracellular space] <=> d-glucosamine [cytosol]
   Genes: Slc2a1 or Slc2a2 or Slc2a4

130. glucose transport in via proton symport, cytosolic
   H+ [extracellular space] + d-glucose [extracellular space] <=> H+ [cytosol] + d-glucose [cytosol]
   Genes: LOC100750542

131. Betaine transport (sodium symport) (1:1)
   sodium [extracellular space] + glycine betaine [extracellular space] <=> glycine betaine [cytosol] + sodium [cytosol]
   Genes: LOC100755796

132. L-glycerate export
   (s)-glycerate [cytosol] => (s)-glycerate [extracellular space]

133. guanosine facilated transport in cytosol
   guanosine [extracellular space] <=> guanosine [cytosol]
   Genes: Slc29a2 or LOC100754792

134. Guanine transport
   guanine [extracellular space] <=> guanine [cytosol]
   Genes: Slc29a2 or LOC100754792

135. xenobiotic transport
   umbelliferone; 7-hydroxy-2h-1-benzopyran-2-one [extracellular space] <=> umbelliferone; 7-hydroxy-2h-1-benzopyran-2-one [cytosol]

136. HMR 0317
   atp c10h12n5o13p3 [cytosol] + h2o [cytosol] + behenate, docosanoate [cytosol] => H+ [cytosol] + phosphate [cytosol] + adp c10h12n5o10p2 [cytosol] + behenate, docosanoate [extracellular space]
   Genes: Abca1

137. HMR 0770
   d-glucosyl-n-acylsphingosine [cytosol] <=> d-glucosyl-n-acylsphingosine [extracellular space]
   Genes: Gltp

138. HMR 9191
   d-serine [extracellular space] => d-serine [cytosol]
   Genes: Slc7a10 or Slc3a2

139. D-Serine/Glutamine reversible exchange
   l-glutamine [cytosol] + d-serine [extracellular space] <=> d-serine [cytosol] + l-glutamine [extracellular space]
   Genes: Slc3a2 and Slc7a10

140. L-alanine/L-glutamine Na-dependent exchange (Gln-L in)
   l-alanine [cytosol] + sodium [extracellular space] + l-glutamine [extracellular space] => l-glutamine [cytosol] + sodium [cytosol] + l-alanine [extracellular space]
   Genes: Slc1a5

141. L-alanine/L-asparagine Na-dependent exchange (Ala-L in)
   l-asparagine [cytosol] + sodium [extracellular space] + l-alanine [extracellular space] => l-alanine [cytosol] + sodium [cytosol] + l-asparagine [extracellular space]
   Genes: Slc1a5

142. L-alanine/L-asparagine Na-dependent exchange (Asn-L in)
   l-alanine [cytosol] + sodium [extracellular space] + l-asparagine [extracellular space] => l-asparagine [cytosol] + sodium [cytosol] + l-alanine [extracellular space]
   Genes: Slc1a5

143. L-alanine/L-cysteine Na-dependent exchange (Ala-L in)
   l-cysteine [cytosol] + sodium [extracellular space] + l-alanine [extracellular space] => l-alanine [cytosol] + l-cysteine [extracellular space] + sodium [cytosol]
   Genes: Slc1a4 or Slc1a5

144. L-alanine/L-cysteine Na-dependent exchange (Cys-L in)
   l-alanine [cytosol] + l-cysteine [extracellular space] + sodium [extracellular space] => l-cysteine [cytosol] + sodium [cytosol] + l-alanine [extracellular space]
   Genes: Slc1a5

145. L-alanine/L-glutamine Na-dependent exchange (Ala-L in)
   l-glutamine [cytosol] + sodium [extracellular space] + l-alanine [extracellular space] => l-alanine [cytosol] + sodium [cytosol] + l-glutamine [extracellular space]
   Genes: Slc1a5

146. L-alanine/L-serine Na-dependent exchange (Ser-L in)
   l-alanine [cytosol] + sodium [extracellular space] + l-serine [extracellular space] => l-serine [cytosol] + sodium [cytosol] + l-alanine [extracellular space]
   Genes: Slc1a5

147. L-alanine/L-serine Na-dependent exchange (Ala-L in)
   l-serine [cytosol] + sodium [extracellular space] + l-alanine [extracellular space] => l-alanine [cytosol] + sodium [cytosol] + l-serine [extracellular space]
   Genes: Slc1a5

148. L-alanine/L-threonine Na-dependent exchange (Thr-L in)
   l-alanine [cytosol] + sodium [extracellular space] + l-threonine [extracellular space] => l-threonine [cytosol] + sodium [cytosol] + l-alanine [extracellular space]
   Genes: Slc1a5

149. Alanine-Sodium symporter
   sodium [extracellular space] + l-alanine [extracellular space] => l-alanine [cytosol] + sodium [cytosol]
   Genes: Slc38a1 or Slc38a2 or Slc38a4

150. Amino Acid-Polyamine-Organocation (APC) TCDB:2.A.3.8.1
   l-tryptophan [cytosol] + l-alanine [extracellular space] <=> l-alanine [cytosol] + l-tryptophan [extracellular space]
   Genes: Slc7a5

151. Amino Acid-Polyamine-Organocation (APC) TCDB:2.A.3.8.1
   l-tyrosine [cytosol] + l-alanine [extracellular space] <=> l-alanine [cytosol] + l-tyrosine [extracellular space]
   Genes: Slc7a5

152. Amino Acid-Polyamine-Organocation (APC) TCDB:2.A.3.8.1
   l-leucine [cytosol] + l-alanine [extracellular space] <=> l-alanine [cytosol] + l-leucine [extracellular space]
   Genes: Slc7a5

153. Amino Acid-Polyamine-Organocation (APC) TCDB:2.A.3.8.1
   l-proline [cytosol] + l-alanine [extracellular space] <=> l-alanine [cytosol] + l-proline [extracellular space]
   Genes: Slc7a5

154. Amino Acid-Polyamine-Organocation (APC) TCDB:2.A.3.8.1
   l-asparagine [cytosol] + l-alanine [extracellular space] <=> l-alanine [cytosol] + l-asparagine [extracellular space]
   Genes: Slc7a5